# Metabolic pathways - Flavobacterium oryzagri
KEGG pathway flk01100
Organism: Flavobacterium oryzagri (Prokaryotes > Bacteria > Bacteroidota > Flavobacterium)
Projected from a reference pathway through KEGG orthologs, so not all of it need apply to this organism.
Only part of this genome's gene assignments is listed here.
Class: Pathway map

C10-C20 isoprenoid biosynthesis, bacteria (module M00364, partly present):
1) Dimethylallyl diphosphate + Isopentenyl diphosphate <=> Geranyl diphosphate. Dimethylallyl diphosphate + Isopentenyl diphosphate <=> Diphosphate + Geranyl diphosphate (R01658, EC 2.5.1.1). Catalysed by geranylgeranyl diphosphate synthase, type II: SCB73_08075.
2) Geranyl diphosphate + Isopentenyl diphosphate <=> trans,trans-Farnesyl diphosphate. Geranyl diphosphate + Isopentenyl diphosphate <=> Diphosphate + trans,trans-Farnesyl diphosphate (R02003, EC 2.5.1.10). Catalysed by geranylgeranyl diphosphate synthase, type II: SCB73_08075.
3) trans,trans-Farnesyl diphosphate + Isopentenyl diphosphate <=> Geranylgeranyl diphosphate. trans,trans-Farnesyl diphosphate + Isopentenyl diphosphate <=> Diphosphate + Geranylgeranyl diphosphate (R02061, EC 2.5.1.29). Catalysed by geranylgeranyl diphosphate synthase, type II: SCB73_08075.

Glycine cleavage system (module M00621, partly present):
1) Glycine + Lipoylprotein <=> [Protein]-S8-aminomethyldihydrolipoyllysine + CO2. Reaction R03425.
2) [Protein]-S8-aminomethyldihydrolipoyllysine + Tetrahydrofolate <=> Dihydrolipoylprotein + 5,10-Methylenetetrahydrofolate + Ammonia (R04125, EC 2.1.2.10). Catalysed by glycine cleavage system T protein (aminomethyltransferase): gcvT (SCB73_14520).
3) Dihydrolipoylprotein <=> Lipoylprotein. Dihydrolipoylprotein + NAD+ <=> Lipoylprotein + NADH + H+ (R03815, EC 1.8.1.4). Catalysed by dihydrolipoyl dehydrogenase: lpdA (SCB73_12215), lpdA (SCB73_21135).
4) From the substrate of step 2: Glycine + Tetrahydrofolate <=> Ammonia + 5,10-Methylenetetrahydrofolate. Glycine + Tetrahydrofolate + NAD+ <=> 5,10-Methylenetetrahydrofolate + Ammonia + CO2 + NADH + H+ (R01221, EC 1.4.1.27). Catalysed by dihydrolipoyl dehydrogenase: lpdA; glycine cleavage system T protein (aminomethyltransferase): gcvT.

Methionine degradation (module M00035, partly present):
1) L-Methionine <=> S-Adenosyl-L-methionine. Orthophosphate + Diphosphate + S-Adenosyl-L-methionine <=> ATP + L-Methionine + H2O (R00177, EC 2.5.1.6). Catalysed by S-adenosylmethionine synthetase: metK (SCB73_09265).
2) S-Adenosyl-L-methionine <=> S-Adenosyl-L-homocysteine. Reaction R04858.
3) S-Adenosyl-L-homocysteine <=> L-Homocysteine. S-Adenosyl-L-homocysteine + H2O <=> Adenosine + L-Homocysteine (R00192, EC 3.13.2.1). Catalysed by adenosylhomocysteinase: ahcY (SCB73_09730).
4) L-Serine + L-Homocysteine <=> L-Cystathionine. Reaction R01290.

Further reactions:
  Acetyl-[acyl-carrier protein] + Malonyl-[acyl-carrier protein] <=> Acetoacetyl-[acp]. Acetyl-[acyl-carrier protein] + Malonyl-[acyl-carrier protein] <=> Acetoacetyl-[acp] + CO2 + Acyl-carrier protein (R04355, EC 2.3.1.179). Catalysed by 3-oxoacyl-[acyl-carrier-protein] synthase II: fabF (SCB73_07500).
  Butyryl-[acp] + Malonyl-[acyl-carrier protein] <=> 3-Oxohexanoyl-[acp]. Butyryl-[acp] + Malonyl-[acyl-carrier protein] <=> 3-Oxohexanoyl-[acp] + CO2 + Acyl-carrier protein (R04952, EC 2.3.1.179). Catalysed by 3-oxoacyl-[acyl-carrier-protein] synthase II: fabF.
  Hexanoyl-[acp] + Malonyl-[acyl-carrier protein] <=> 3-Oxooctanoyl-[acp]. Hexanoyl-[acp] + Malonyl-[acyl-carrier protein] <=> 3-Oxooctanoyl-[acp] + CO2 + Acyl-carrier protein (R04957, EC 2.3.1.179). Catalysed by 3-oxoacyl-[acyl-carrier-protein] synthase II: fabF.
  Octanoyl-[acp] + Malonyl-[acyl-carrier protein] <=> 3-Oxodecanoyl-[acp]. Octanoyl-[acp] + Malonyl-[acyl-carrier protein] <=> 3-Oxodecanoyl-[acp] + CO2 + Acyl-carrier protein (R04960, EC 2.3.1.179). Catalysed by 3-oxoacyl-[acyl-carrier-protein] synthase II: fabF.
  Decanoyl-[acp] + Malonyl-[acyl-carrier protein] <=> 3-Oxododecanoyl-[acp]. Decanoyl-[acp] + Malonyl-[acyl-carrier protein] <=> 3-Oxododecanoyl-[acp] + CO2 + Acyl-carrier protein (R04963, EC 2.3.1.179). Catalysed by 3-oxoacyl-[acyl-carrier-protein] synthase II: fabF.
  Dodecanoyl-[acyl-carrier protein] + Malonyl-[acyl-carrier protein] <=> 3-Oxotetradecanoyl-[acp]. Dodecanoyl-[acyl-carrier protein] + Malonyl-[acyl-carrier protein] <=> 3-Oxotetradecanoyl-[acp] + CO2 + Acyl-carrier protein (R04726, EC 2.3.1.179). Catalysed by 3-oxoacyl-[acyl-carrier-protein] synthase II: fabF.
  Tetradecanoyl-[acp] + Malonyl-[acyl-carrier protein] <=> 3-Oxohexadecanoyl-[acp]. Tetradecanoyl-[acp] + Malonyl-[acyl-carrier protein] <=> 3-Oxohexadecanoyl-[acp] + CO2 + Acyl-carrier protein (R04968, EC 2.3.1.179). Catalysed by 3-oxoacyl-[acyl-carrier-protein] synthase II: fabF.
  Acetyl-CoA <=> Malonyl-CoA. ATP + Acetyl-CoA + HCO3- <=> ADP + Orthophosphate + Malonyl-CoA (R00742, EC 6.4.1.2). Catalysed by acetyl-CoA carboxylase, biotin carboxylase subunit: accC (SCB73_05305); acetyl-CoA carboxylase carboxyl transferase subunit beta: accD (SCB73_09145).
  (R)-Methylmalonyl-CoA <=> Succinyl-CoA (R00833, EC 5.4.99.2). Catalysed by methylmalonyl-CoA mutase: scpA (SCB73_02015).
  Fumarate <=> (S)-Malate. (S)-Malate <=> Fumarate + H2O (R01082, EC 4.2.1.2). Catalysed by fumarate hydratase, class II: fumC (SCB73_00430).
  Succinate <=> Succinyl-CoA. ATP + Succinate + CoA <=> ADP + Orthophosphate + Succinyl-CoA (R00405, EC 6.2.1.5). Catalysed by succinyl-CoA synthetase alpha subunit: sucD (SCB73_17010); succinyl-CoA synthetase beta subunit: sucC (SCB73_12385).
  D-Glyceraldehyde 3-phosphate <=> Glycerone phosphate (R01015, EC 5.3.1.1). Catalysed by triosephosphate isomerase (TIM): tpiA (SCB73_15035).
  5'-Phosphoribosyl-N-formylglycinamide <=> 2-(Formamido)-N1-(5'-phosphoribosyl)acetamidine. ATP + 5'-Phosphoribosyl-N-formylglycinamide + L-Glutamine + H2O <=> ADP + Orthophosphate + 2-(Formamido)-N1-(5'-phosphoribosyl)acetamidine + L-Glutamate (R04463, EC 6.3.5.3). Catalysed by phosphoribosylformylglycinamidine synthase: purL (SCB73_00135).
  1-(5'-Phosphoribosyl)-5-amino-4-(N-succinocarboxamide)-imidazole <=> 1-(5'-Phosphoribosyl)-5-amino-4-imidazolecarboxamide. 1-(5'-Phosphoribosyl)-5-amino-4-(N-succinocarboxamide)-imidazole <=> Fumarate + 1-(5'-Phosphoribosyl)-5-amino-4-imidazolecarboxamide (R04559, EC 4.3.2.2). Catalysed by adenylosuccinate lyase: purB (SCB73_01740).
  D-Fructose 6-phosphate <=> D-Fructose 1,6-bisphosphate. ATP + D-Fructose 6-phosphate <=> ADP + D-Fructose 1,6-bisphosphate (R00756, EC 2.7.1.11). Catalysed by 6-phosphofructokinase 1: pfkA (SCB73_20700).
  Phosphoenolpyruvate <=> Pyruvate. ATP + Pyruvate <=> ADP + Phosphoenolpyruvate (R00200, EC 2.7.1.40). Catalysed by pyruvate kinase: pyk (SCB73_07515).
  D-erythro-1-(Imidazol-4-yl)glycerol 3-phosphate <=> 3-(Imidazol-4-yl)-2-oxopropyl phosphate. D-erythro-1-(Imidazol-4-yl)glycerol 3-phosphate <=> 3-(Imidazol-4-yl)-2-oxopropyl phosphate + H2O (R03457, EC 4.2.1.19). Catalysed by imidazoleglycerol-phosphate dehydratase / histidinol-phosphatase: hisB (SCB73_17140).
  3-(Imidazol-4-yl)-2-oxopropyl phosphate <=> L-Histidinol phosphate. L-Histidinol phosphate + 2-Oxoglutarate <=> 3-(Imidazol-4-yl)-2-oxopropyl phosphate + L-Glutamate (R03243, EC 2.6.1.9). Catalysed by histidinol-phosphate aminotransferase: hisC (SCB73_17135).
  L-Histidinol phosphate <=> L-Histidinol. L-Histidinol phosphate + H2O <=> L-Histidinol + Orthophosphate (R03013, EC 3.1.3.15). Catalysed by imidazoleglycerol-phosphate dehydratase / histidinol-phosphatase: hisB.
  L-Histidinol <=> L-Histidinal. L-Histidinol + NAD+ <=> L-Histidinal + NADH + H+ (R03012, EC 1.1.1.23). Catalysed by histidinol dehydrogenase: hisD (SCB73_17130).
  L-Histidinal <=> L-Histidine. L-Histidinal + H2O + NAD+ <=> L-Histidine + NADH + H+ (R01163, EC 1.1.1.23). Catalysed by histidinol dehydrogenase: hisD.
  UDP-N-acetyl-alpha-D-glucosamine <=> UDP-3-O-(3-hydroxytetradecanoyl)-N-acetylglucosamine. (3R)-3-Hydroxytetradecanoyl-[acyl-carrier protein] + UDP-N-acetyl-alpha-D-glucosamine <=> Acyl-carrier protein + UDP-3-O-(3-hydroxytetradecanoyl)-N-acetylglucosamine (R04567, EC 2.3.1.129). Catalysed by UDP-N-acetylglucosamine acyltransferase: lpxA (SCB73_16990).
  UDP-2,3-bis(3-hydroxytetradecanoyl)glucosamine + Lipid X <=> Lipid A disaccharide. UDP-2,3-bis(3-hydroxytetradecanoyl)glucosamine + Lipid X <=> UDP + Lipid A disaccharide (R04606, EC 2.4.1.182). Catalysed by lipid-A-disaccharide synthase: lpxB (SCB73_08960).
  Lipid A disaccharide <=> 2,3,2'3'-Tetrakis(3-hydroxytetradecanoyl)-D-glucosaminyl-1,6-beta-D-glucosamine 1,4'-bisphosphate. ATP + Lipid A disaccharide <=> ADP + 2,3,2'3'-Tetrakis(3-hydroxytetradecanoyl)-D-glucosaminyl-1,6-beta-D-glucosamine 1,4'-bisphosphate (R04657, EC 2.7.1.130). Catalysed by tetraacyldisaccharide 4'-kinase: lpxK (SCB73_03315).
  L-Glutamate <=> L-Glutamyl-tRNA(Glu). tRNA(Glu) + L-Glutamate + ATP <=> L-Glutamyl-tRNA(Glu) + Diphosphate + AMP (R05578, EC 6.1.1.17). Catalysed by glutamyl-tRNA synthetase: gltX (SCB73_06775).
  L-Glutamyl-tRNA(Glu) <=> (S)-4-Amino-5-oxopentanoate. L-Glutamyl-tRNA(Glu) + NADPH + H+ <=> (S)-4-Amino-5-oxopentanoate + tRNA(Glu) + NADP+ (R04109, EC 1.2.1.70). Catalysed by glutamyl-tRNA reductase: hemA (SCB73_06485), hemA (SCB73_16730).
  Uroporphyrinogen III <=> Coproporphyrinogen III. Uroporphyrinogen III <=> Coproporphyrinogen III + 4 CO2 (R03197, EC 4.1.1.37). Catalysed by uroporphyrinogen decarboxylase: hemE (SCB73_06500).
  Coproporphyrinogen III <=> Protoporphyrinogen IX. Coproporphyrinogen III + Oxygen <=> Protoporphyrinogen IX + 2 CO2 + 2 H2O (R03220, EC 1.3.3.3). Catalysed by coproporphyrinogen III oxidase: hemF (SCB73_06515).
  Malonyl-[acp] methyl ester <=> 3-Ketoglutaryl-[acp] methyl ester. Malonyl-[acp] methyl ester + Malonyl-[acyl-carrier protein] <=> 3-Ketoglutaryl-[acp] methyl ester + CO2 + Acyl-carrier protein (R10115, EC 2.3.1.179). Catalysed by 3-oxoacyl-[acyl-carrier-protein] synthase II: fabF.
  Glutaryl-[acp] methyl ester <=> 3-Ketopimeloyl-[acp] methyl ester. Glutaryl-[acp] methyl ester + Malonyl-[acyl-carrier protein] <=> 3-Ketopimeloyl-[acp] methyl ester + CO2 + Acyl-carrier protein (R10119, EC 2.3.1.179). Catalysed by 3-oxoacyl-[acyl-carrier-protein] synthase II: fabF.
  GTP <=> 2,5-Diamino-6-(5-phospho-D-ribosylamino)pyrimidin-4(3H)-one. GTP + 4 H2O <=> Formate + 2,5-Diamino-6-(5-phospho-D-ribosylamino)pyrimidin-4(3H)-one + 2 Orthophosphate (R00425, EC 3.5.4.25). Catalysed by 3,4-dihydroxy 2-butanone 4-phosphate synthase / GTP cyclohydrolase II: ribB (SCB73_12085).
  D-Ribulose 5-phosphate <=> L-3,4-Dihydroxybutan-2-one 4-phosphate. D-Ribulose 5-phosphate <=> L-3,4-Dihydroxybutan-2-one 4-phosphate + Formate (R07281, EC 4.1.99.12). Catalysed by 3,4-dihydroxy 2-butanone 4-phosphate synthase / GTP cyclohydrolase II: ribB.
  Thiamin monophosphate <=> Thiamin diphosphate. ATP + Thiamin monophosphate <=> ADP + Thiamin diphosphate (R00617, EC 2.7.4.16). Catalysed by thiamine-monophosphate kinase: thiL (SCB73_05805).
  Phenylacetic acid <=> Phenylacetyl-CoA. ATP + Phenylacetic acid + CoA <=> AMP + Diphosphate + Phenylacetyl-CoA (R02539, EC 6.2.1.30). Catalysed by phenylacetate-CoA ligase: SCB73_07110.
  3,4-Dihydroxy-L-phenylalanine <=> 4,5-seco-Dopa. 3,4-Dihydroxy-L-phenylalanine + Oxygen <=> 4,5-seco-Dopa (R08836, EC 1.13.11.-). Catalysed by 4,5-DOPA dioxygenase extradiol: ygiD (SCB73_20290).
  Enzyme N6-(dihydrolipoyl)lysine <=> Enzyme N6-(lipoyl)lysine. Enzyme N6-(dihydrolipoyl)lysine + NAD+ <=> Enzyme N6-(lipoyl)lysine + NADH + H+ (R07618, EC 1.8.1.4). Catalysed by dihydrolipoyl dehydrogenase: lpdA.
  Pantetheine 4'-phosphate <=> Dephospho-CoA. ATP + Pantetheine 4'-phosphate <=> Diphosphate + Dephospho-CoA (R03035, EC 2.7.7.3). Catalysed by pantetheine-phosphate adenylyltransferase: coaD (SCB73_14805).
  2-Dehydro-3-deoxy-D-arabino-heptonate 7-phosphate <=> 3-Dehydroquinate. 2-Dehydro-3-deoxy-D-arabino-heptonate 7-phosphate <=> 3-Dehydroquinate + Orthophosphate (R03083, EC 4.2.3.4). Catalysed by 3-dehydroquinate synthase: aroB (SCB73_17530).
  Acetate <=> Acetyl-CoA. ATP + Acetate + CoA <=> AMP + Diphosphate + Acetyl-CoA (R00235, EC 6.2.1.1). Catalysed by acetyl-CoA synthetase: acs (SCB73_17220).
  2-Oxo-3-hydroxy-4-phosphobutanoate <=> O-Phospho-4-hydroxy-L-threonine. O-Phospho-4-hydroxy-L-threonine + 2-Oxoglutarate <=> 2-Oxo-3-hydroxy-4-phosphobutanoate + L-Glutamate (R05085, EC 2.6.1.52). Catalysed by phosphoserine aminotransferase: serC (SCB73_14065).
  L-Glutamine <=> Carbamoyl phosphate. 2 ATP + L-Glutamine + HCO3- + H2O <=> 2 ADP + Orthophosphate + L-Glutamate + Carbamoyl phosphate (R00575, EC 6.3.5.5). Catalysed by carbamoyl-phosphate synthase large subunit: carB (SCB73_02525); carbamoyl-phosphate synthase small subunit: carA (SCB73_03995).
  Orotate + 5-Phospho-alpha-D-ribose 1-diphosphate <=> Orotidine 5'-phosphate. Orotidine 5'-phosphate + Diphosphate <=> Orotate + 5-Phospho-alpha-D-ribose 1-diphosphate (R01870, EC 2.4.2.10). Catalysed by orotate phosphoribosyltransferase: pyrE (SCB73_14750).
  Orotidine 5'-phosphate <=> UMP. Orotidine 5'-phosphate <=> UMP + CO2 (R00965, EC 4.1.1.23). Catalysed by orotidine-5'-phosphate decarboxylase: pyrF (SCB73_13165).
  Dethiobiotin <=> Biotin. Dethiobiotin + Sulfur donor + 2 S-Adenosyl-L-methionine + 2 e- + 2 H+ <=> Biotin + 2 L-Methionine + 2 5'-Deoxyadenosine (R01078, EC 2.8.1.6). Catalysed by biotin synthase: bioB (SCB73_05855).
  L-Threonine <=> 2-Oxobutanoate. L-Threonine <=> 2-Oxobutanoate + Ammonia (R00996, EC 4.3.1.19). Catalysed by threonine dehydratase: ilvA (SCB73_11500).
  dUTP <=> dUMP. dUTP + H2O <=> dUMP + Diphosphate (R02100, EC 3.6.1.23). Catalysed by dUTP diphosphatase: dut (SCB73_07060).
  D-Fructose 6-phosphate <=> D-Glucosamine 6-phosphate. L-Glutamine + D-Fructose 6-phosphate <=> L-Glutamate + D-Glucosamine 6-phosphate (R00768, EC 2.6.1.16). Catalysed by glutamine---fructose-6-phosphate transaminase (isomerizing): glmS (SCB73_05985).
  UDP-N-acetyl-alpha-D-glucosamine <=> UDP-N-acetyl-3-(1-carboxyvinyl)-D-glucosamine. Phosphoenolpyruvate + UDP-N-acetyl-alpha-D-glucosamine <=> UDP-N-acetyl-3-(1-carboxyvinyl)-D-glucosamine + Orthophosphate (R00660, EC 2.5.1.7). Catalysed by UDP-N-acetylglucosamine 1-carboxyvinyltransferase: murA (SCB73_02680).
  L-Tyrosine <=> 3-(4-Hydroxyphenyl)pyruvate. L-Tyrosine + 2-Oxoglutarate <=> 3-(4-Hydroxyphenyl)pyruvate + L-Glutamate (R00734, EC 2.6.1.9). Catalysed by histidinol-phosphate aminotransferase: hisC.
  4-Fumarylacetoacetate <=> Acetoacetate + Fumarate. Acetoacetate + Fumarate <=> 4-Fumarylacetoacetate + H2O (R01364, EC 3.7.1.2). Catalysed by fumarylacetoacetase: fahA (SCB73_15480).
  L-Aspartate <=> beta-Alanine. L-Aspartate <=> beta-Alanine + CO2 (R00489, EC 4.1.1.11). Catalysed by aspartate 1-decarboxylase: panD (SCB73_06005).
  L-Serine <=> Pyruvate. L-Serine <=> Pyruvate + Ammonia (R00220, EC 4.3.1.19). Catalysed by threonine dehydratase: ilvA.
  N6-(1,2-Dicarboxyethyl)-AMP <=> AMP. N6-(1,2-Dicarboxyethyl)-AMP <=> Fumarate + AMP (R01083, EC 4.3.2.2). Catalysed by adenylosuccinate lyase: purB.
  Xanthosine 5'-phosphate <=> GMP. ATP + Xanthosine 5'-phosphate + Ammonia <=> AMP + Diphosphate + GMP (R01230, EC 6.3.5.2). Catalysed by GMP synthase (glutamine-hydrolysing): guaA (SCB73_13445).
  Xanthosine 5'-phosphate <=> GMP. ATP + Xanthosine 5'-phosphate + L-Glutamine + H2O <=> AMP + Diphosphate + GMP + L-Glutamate (R01231, EC 6.3.5.2). Catalysed by GMP synthase (glutamine-hydrolysing): guaA.
  UMP <=> UDP. ATP + UMP <=> ADP + UDP (R00158, EC 2.7.4.22). Catalysed by uridylate kinase: pyrH (SCB73_05105).
  3-Deoxy-D-manno-octulosonate <=> CMP-3-deoxy-D-manno-octulosonate. CTP + 3-Deoxy-D-manno-octulosonate <=> Diphosphate + CMP-3-deoxy-D-manno-octulosonate (R03351, EC 2.7.7.38). Catalysed by 3-deoxy-manno-octulosonate cytidylyltransferase (CMP-KDO synthetase): kdsB (SCB73_20270).
  Sulfate <=> Adenylyl sulfate. ATP + Sulfate <=> Diphosphate + Adenylyl sulfate (R00529, EC 2.7.7.4). Catalysed by sulfate adenylyltransferase subunit 2: cysD (SCB73_09345).
  D-erythro-3-Methylmalate <=> 2-Oxobutanoate. 2-Oxobutanoate + CO2 + NADH + H+ <=> D-erythro-3-Methylmalate + NAD+ (R00994, EC 1.1.1.85). Catalysed by 3-isopropylmalate dehydrogenase: leuB (SCB73_08330).
  UDP-alpha-D-galactose <=> UDP-glucose. UDP-glucose <=> UDP-alpha-D-galactose (R00291, EC 5.1.3.2). Catalysed by UDP-glucose 4-epimerase: galE (SCB73_10550).
  3-Phosphonooxypyruvate <=> O-Phospho-L-serine. O-Phospho-L-serine + 2-Oxoglutarate <=> 3-Phosphonooxypyruvate + L-Glutamate (R04173, EC 2.6.1.52). Catalysed by phosphoserine aminotransferase: serC.
  Phenylpyruvate <=> L-Phenylalanine. L-Phenylalanine + 2-Oxoglutarate <=> Phenylpyruvate + L-Glutamate (R00694, EC 2.6.1.9). Catalysed by histidinol-phosphate aminotransferase: hisC.
  (2R,3S)-3-Isopropylmalate <=> (2S)-2-Isopropyl-3-oxosuccinate. (2R,3S)-3-Isopropylmalate + NAD+ <=> (2S)-2-Isopropyl-3-oxosuccinate + NADH + H+ (R04426, EC 1.1.1.85). Catalysed by 3-isopropylmalate dehydrogenase: leuB.
  Ubiquinone + NADH + H+ => Ubiquinol + NAD+. Ubiquinone + NADH + H+ + 4 H+ <=> Ubiquinol + NAD+ + 4 H+ (R11945, EC 7.1.1.2). Catalysed by NADH-quinone oxidoreductase subunit B: SCB73_07990; NADH-quinone oxidoreductase subunit F: nuoF (SCB73_07960); NADH-quinone oxidoreductase subunit H: nuoH (SCB73_07950); NADH-quinone oxidoreductase subunit K: nuoK (SCB73_07935); NADH-quinone oxidoreductase subunit L: nuoL (SCB73_07930).
  2-Oxoadipate <=> Glutaryl-CoA. 2-Oxoadipate + CoA + NAD+ <=> Glutaryl-CoA + CO2 + NADH + H+ (R01933, EC 1.2.1.-). Catalysed by dihydrolipoyl dehydrogenase: lpdA; 2-oxoglutarate dehydrogenase E2 component (dihydrolipoamide succinyltransferase): odhB (SCB73_08045).
  Malonyl-[acyl-carrier protein] + Hexadecanoyl-[acp] <=> 3-Oxostearoyl-[acp]. Hexadecanoyl-[acp] + Malonyl-[acyl-carrier protein] <=> 3-Oxostearoyl-[acp] + Acyl-carrier protein + CO2 (R07762, EC 2.3.1.179). Catalysed by 3-oxoacyl-[acyl-carrier-protein] synthase II: fabF.
  L-Glutamate <=> L-Glutamine. L-Glutamine + H2O <=> L-Glutamate + Ammonia (R00256, EC 6.3.5.5). Catalysed by carbamoyl-phosphate synthase large subunit: carB; carbamoyl-phosphate synthase small subunit: carA.
  Glycine <=> L-2-Amino-3-oxobutanoic acid. Acetyl-CoA + Glycine <=> CoA + L-2-Amino-3-oxobutanoic acid (R00371, EC 2.3.1.29). Catalysed by glycine C-acetyltransferase: SCB73_13825.
  Acetate <=> Acetyl adenylate. ATP + Acetate <=> Diphosphate + Acetyl adenylate (R00316, EC 6.2.1.1). Catalysed by acetyl-CoA synthetase: acs.
  Acetyl adenylate <=> Acetyl-CoA. Acetyl adenylate + CoA <=> AMP + Acetyl-CoA (R00236, EC 6.2.1.1). Catalysed by acetyl-CoA synthetase: acs.
  Pyruvate <=> Acetyl-CoA. Pyruvate + CoA + NAD+ <=> Acetyl-CoA + CO2 + NADH + H+ (R00209, EC 1.2.1.104). Catalysed by dihydrolipoyl dehydrogenase: lpdA.
  Phosphoenolpyruvate <=> Pyruvate. Nucleoside triphosphate + Pyruvate <=> NDP + Phosphoenolpyruvate (R02320, EC 2.7.1.40). Catalysed by pyruvate kinase: pyk.
  2-Oxoglutarate <=> Succinyl-CoA. 2-Oxoglutarate + CoA + NAD+ <=> Succinyl-CoA + CO2 + NADH + H+ (R08549, EC 1.2.1.105). Catalysed by dihydrolipoyl dehydrogenase: lpdA; 2-oxoglutarate dehydrogenase E2 component (dihydrolipoamide succinyltransferase): odhB.
  Itaconate <=> Itaconyl-CoA. ATP + Itaconate + CoA <=> ADP + Orthophosphate + Itaconyl-CoA (R02404, EC 6.2.1.5). Catalysed by succinyl-CoA synthetase alpha subunit: sucD; succinyl-CoA synthetase beta subunit: sucC.
  GDP <=> GTP. GTP + Pyruvate <=> GDP + Phosphoenolpyruvate (R00430, EC 2.7.1.40). Catalysed by pyruvate kinase: pyk.
  Guanine <=> GMP. GMP + Diphosphate <=> Guanine + 5-Phospho-alpha-D-ribose 1-diphosphate (R01229, EC 2.4.2.8). Catalysed by hypoxanthine phosphoribosyltransferase: hpt (SCB73_04250).
  Xanthine <=> Xanthosine 5'-phosphate. Xanthosine 5'-phosphate + Diphosphate <=> Xanthine + 5-Phospho-alpha-D-ribose 1-diphosphate (R02142, EC 2.4.2.8). Catalysed by hypoxanthine phosphoribosyltransferase: hpt.
  Tetrahydrofolate <=> 10-Formyltetrahydrofolate. 10-Formyltetrahydrofolate + H2O <=> Formate + Tetrahydrofolate (R00944, EC 3.5.1.10). Catalysed by formyltetrahydrofolate deformylase: purU (SCB73_13180).
  dATP <=> dADP. dATP + Pyruvate <=> dADP + Phosphoenolpyruvate (R01138, EC 2.7.1.40). Catalysed by pyruvate kinase: pyk.
  IMP <=> Hypoxanthine. IMP + Diphosphate <=> Hypoxanthine + 5-Phospho-alpha-D-ribose 1-diphosphate (R01132, EC 2.4.2.8). Catalysed by hypoxanthine phosphoribosyltransferase: hpt.
  CMP <=> Cytidine. ATP + Cytidine <=> ADP + CMP (R00513, EC 2.7.1.48). Catalysed by uridine kinase: udk (SCB73_01995).
  CMP <=> Cytidine. UTP + Cytidine <=> UDP + CMP (R00516). Catalysed by uridine kinase: udk.
  CMP <=> Cytidine. GTP + Cytidine <=> GDP + CMP (R00517, EC 2.7.1.48). Catalysed by uridine kinase: udk.
  CMP <=> Cytidine. dATP + Cytidine <=> dADP + CMP (R01548). Catalysed by uridine kinase: udk.
  CMP <=> Cytidine. dGTP + Cytidine <=> dGDP + CMP (R02091). Catalysed by uridine kinase: udk.
  CMP <=> Cytidine. dCTP + Cytidine <=> dCDP + CMP (R02371). Catalysed by uridine kinase: udk.
  CMP <=> Cytidine. dUTP + Cytidine <=> dUDP + CMP (R02372). Catalysed by uridine kinase: udk.
  Uroporphyrinogen I <=> Coproporphyrinogen I. Uroporphyrinogen I <=> Coproporphyrinogen I + 4 CO2 (R04972, EC 4.1.1.37). Catalysed by uroporphyrinogen decarboxylase: hemE.
  UMP <=> Uridine. UTP + Uridine <=> UDP + UMP (R00967). Catalysed by uridine kinase: udk.
  UMP <=> Uridine. GTP + Uridine <=> GDP + UMP (R00968, EC 2.7.1.48). Catalysed by uridine kinase: udk.
  UMP <=> Uridine. ITP + Uridine <=> IDP + UMP (R00970). Catalysed by uridine kinase: udk.
  UMP <=> Uridine. dGTP + Uridine <=> dGDP + UMP (R01880). Catalysed by uridine kinase: udk.
  UMP <=> Uridine. dTTP + Uridine <=> dTDP + UMP (R02097). Catalysed by uridine kinase: udk.
  UMP <=> Uridine. dCTP + Uridine <=> dCDP + UMP (R02327). Catalysed by uridine kinase: udk.
  UMP <=> Uridine. dUTP + Uridine <=> dUDP + UMP (R02332). Catalysed by uridine kinase: udk.
  dGDP <=> dGTP. dGTP + Pyruvate <=> dGDP + Phosphoenolpyruvate (R01858, EC 2.7.1.40). Catalysed by pyruvate kinase: pyk.
  Propanoate <=> Propanoyl-CoA. ATP + Propanoate + CoA <=> AMP + Diphosphate + Propanoyl-CoA (R00925, EC 6.2.1.1). Catalysed by acetyl-CoA synthetase: acs.
  D-Tagatose 6-phosphate <=> D-Tagatose 1,6-bisphosphate. D-Tagatose 6-phosphate + ATP <=> D-Tagatose 1,6-bisphosphate + ADP (R03236, EC 2.7.1.11). Catalysed by 6-phosphofructokinase 1: pfkA.
  D-Tagatose 6-phosphate <=> D-Tagatose 1,6-bisphosphate. CTP + D-Tagatose 6-phosphate <=> CDP + D-Tagatose 1,6-bisphosphate (R03237, EC 2.7.1.11). Catalysed by 6-phosphofructokinase 1: pfkA.
  D-Tagatose 6-phosphate <=> D-Tagatose 1,6-bisphosphate. UTP + D-Tagatose 6-phosphate <=> UDP + D-Tagatose 1,6-bisphosphate (R03238, EC 2.7.1.11). Catalysed by 6-phosphofructokinase 1: pfkA.
  D-Tagatose 6-phosphate <=> D-Tagatose 1,6-bisphosphate. ITP + D-Tagatose 6-phosphate <=> IDP + D-Tagatose 1,6-bisphosphate (R03239, EC 2.7.1.11). Catalysed by 6-phosphofructokinase 1: pfkA.
  N-Acetyl-D-glucosamine 6-phosphate <=> N-Acetylmuramic acid 6-phosphate. (R)-Lactate + N-Acetyl-D-glucosamine 6-phosphate <=> N-Acetylmuramic acid 6-phosphate + H2O (R08555, EC 4.2.1.126). Catalysed by N-acetylmuramic acid 6-phosphate etherase: murQ (SCB73_14185).
  L-Asparagine <=> L-Aspartate. ATP + L-Aspartate + L-Glutamine + H2O <=> AMP + Diphosphate + L-Asparagine + L-Glutamate (R00578, EC 6.3.5.4). Catalysed by asparagine synthase (glutamine-hydrolysing): asnB (SCB73_12865).
  Carbamate <=> Carbamoyl phosphate. ATP + Carbamate <=> ADP + Carbamoyl phosphate (R01395, EC 6.3.5.5). Catalysed by carbamoyl-phosphate synthase large subunit: carB; carbamoyl-phosphate synthase small subunit: carA.
  Acyl-[acyl-carrier protein] + Malonyl-[acyl-carrier protein] <=> 3-Oxoacyl-[acyl-carrier protein] + CO2 + Acyl-carrier protein (R02768, EC 2.3.1.179). Catalysed by 3-oxoacyl-[acyl-carrier-protein] synthase II: fabF.

Other genes on the map:
  atpA (SCB73_07040): F-type H+/Na+-transporting ATPase subunit alpha [K02111; EC 7.1.2.2, 7.2.2.1]
  atpD (SCB73_05950): F-type H+/Na+-transporting ATPase subunit beta [K02112; EC 7.1.2.2, 7.2.2.1]
  atpG (SCB73_07045): F-type H+-transporting ATPase subunit gamma [K02115]
  pbpC (SCB73_09480): penicillin-binding protein 1C [K05367; EC 2.4.99.28]

Modules complete in this genome:
  De novo purine biosynthesis, PRPP + glutamine => IMP (M00048)
  Adenine ribonucleotide biosynthesis, IMP => ADP,ATP (M00049)
  NADH:quinone oxidoreductase, prokaryotes (M00144)
  Isoleucine biosynthesis, threonine => 2-oxobutanoate => isoleucine (M00570)
  F-type ATPase, prokaryotes and chloroplasts (M00157)
